Cardiolipin Biosynthesis CL(a-13:0/i-14:0/i-22:0/i-17:0) (SMP0046197, PW047103)

Organism: Homo sapiens
Category: Disease

Description
Cardiolipin (CL) is an important component of the inner mitochondrial membrane where it constitutes about 20% of the total lipid composition. It is essential for the optimal function of numerous enzymes that are involved in mitochondrial energy metabolism. (Wikipedia) Cardiolipin biosynthesis occurs mainly in the mitochondria, but there also exists an alternative synthesis route for CDP-diacylglycerol that takes place in the endoplasmic reticulum. This second route may supplement this pathway. All membrane-localized enzymes are coloured dark green in the image. First, dihydroxyacetone phosphate (or glycerone phosphate) from glycolysis is used by the cytosolic enzyme glycerol-3-phosphate dehydrogenase [NAD(+)] to synthesize sn-glycerol 3-phosphate. Second, the mitochondrial outer membrane enzyme glycerol-3-phosphate acyltransferase esterifies an acyl-group to the sn-1 position of sn-glycerol 3-phosphate to form 1-acyl-sn-glycerol 3-phosphate (lysophosphatidic acid or LPA). Third, the enzyme 1-acyl-sn-glycerol-3-phosphate acyltransferase converts LPA into phosphatidic acid (PA or 1,2-diacyl-sn-glycerol 3-phosphate) by esterifying an acyl-group to the sn-2 position of the glycerol backbone. PA is then transferred to the inner mitochondrial membrane to continue cardiolipin synthesis. Fourth, magnesium-dependent phosphatidate cytidylyltransferase catalyzes the conversion of PA into CDP-diacylglycerol. Fifth, CDP-diacylglycerol--glycerol-3-phosphate 3-phosphatidyltransferase synthesizes phosphatidylglycerophosphate (PGP). Sixth, phosphatidylglycerophosphatase and protein-tyrosine phosphatase dephosphorylates PGP to form phosphatidylglycerol (PG). Last, cardiolipin synthase catalyzes the synthesis of cardiolipin by transferring a phosphatidyl group from a second CDP-diacylglycerol to PG. It requires a divalent metal cation cofactor. Newly synthesized cardiolipins undergo remodeling, a process carried out by the enzyme tafazzin. A mutated tafazzin gene disrupts this post-synthetic remodeling and causes Barth syndrome (BTHS), an X-linked human disease (PMID: 16973164). BTHS patients seem to lack acyl specificity and consequently, many potential cardiolipin species can exist (PMID: 16226238).

Proteins
Phosphatidate cytidylyltransferase 2 (CDS2, O95674); Cardiolipin synthase (CRLS1, Q9UJA2); CDP-diacylglycerol--glycerol-3-phosphate 3-phosphatidyltransferase, mitochondrial (PGS1, Q32NB8); Glycerol-3-phosphate acyltransferase 1, mitochondrial (GPAM, Q9HCL2); Glycerol-3-phosphate dehydrogenase [NAD(+)], cytoplasmic (GPD1, P21695); Phosphatidylglycerophosphatase and protein-tyrosine phosphatase 1 (PTPMT1, Q8WUK0); 1-acyl-sn-glycerol-3-phosphate acyltransferase epsilon (AGPAT5, Q9NUQ2)

Metabolites
Anteisotridecanoyl-CoA; CDP-DG(a-13:0/i-14:0); CDP-DG(i-22:0/i-17:0); CL(a-13:0/i-14:0/i-22:0/i-17:0); Coenzyme A; Cytidine monophosphate; Cytidine triphosphate; Dihydroxyacetone phosphate; Glycerol 3-phosphate; Hydrogen Ion; Isotetradecanoyl-CoA; LPA(a-13:0/0:0); NAD; NADH; PA(a-13:0/i-14:0); PG(a-13:0/i-14:0); PGP(a-13:0/i-14:0); Phosphate; Pyrophosphate; Water

Steps
1. NADH + Dihydroxyacetone phosphate + Hydrogen Ion => NAD + Glycerol 3-phosphate; catalysed by Glycerol-3-phosphate dehydrogenase [NAD(+)], cytoplasmic (GPD1)
2. Anteisotridecanoyl-CoA + Glycerol 3-phosphate => Coenzyme A + LPA(a-13:0/0:0); catalysed by Glycerol-3-phosphate acyltransferase 1, mitochondrial (GPAM)
3. LPA(a-13:0/0:0) + Isotetradecanoyl-CoA => Coenzyme A + PA(a-13:0/i-14:0); catalysed by 1-acyl-sn-glycerol-3-phosphate acyltransferase epsilon (AGPAT5)
4. Cytidine triphosphate + PA(a-13:0/i-14:0) => CDP-DG(a-13:0/i-14:0) + Pyrophosphate; catalysed by Phosphatidate cytidylyltransferase 2 (CDS2); EC 2.7.7.41
5. CDP-DG(a-13:0/i-14:0) + Glycerol 3-phosphate => Cytidine monophosphate + PGP(a-13:0/i-14:0); catalysed by CDP-diacylglycerol--glycerol-3-phosphate 3-phosphatidyltransferase, mitochondrial (PGS1); EC 2.7.8.5
6. Water + PGP(a-13:0/i-14:0) => PG(a-13:0/i-14:0) + Phosphate; catalysed by Phosphatidylglycerophosphatase and protein-tyrosine phosphatase 1 (PTPMT1)
7. CDP-DG(i-22:0/i-17:0) + PG(a-13:0/i-14:0) => CL(a-13:0/i-14:0/i-22:0/i-17:0) + Cytidine monophosphate; catalysed by Cardiolipin synthase (CRLS1)

Linked pathways
Glycolysis via Dihydroxyacetone phosphate

References
PMID 16678169, PMID 21173190, PMID 22409430, PMID 18238778, PMID 16460752, PMID 24549054, PMID 7772607, PMID 14702039, PMID 17974005